AGORA2 Streptococcus agalactiae CCUG 49086: Starch and sucrose metabolism
Organism: Streptococcus agalactiae CCUG 49086
19 reactions and 13 genes.

1. beta-fructofuranosidase (FFSD), EC 3.2.1.26
   H2O + Sucrose 6-phosphate → D-Fructose + D-Glucose 6-phosphate  (cytosol)

2. glycogen synthase (ADPGlc) (GLCS1), EC 2.4.1.21
   ADP alpha-D-glucoside(2-) → ADP + Glycogen + H+  (cytosol)
   Genes: SAG0078_RS115520

3. glycogen phosphorylase (GLCP)
   Glycogen + phosphate → D-Glucose 1-phosphate  (cytosol)
   Genes: SAG0078_RS113525 or glgP

4. 3 phospho D glyceroyl phosphate alpha D glucose 1 phosphate 6 phosphotransferase (G16BPSi)
   3-Phospho-D-glyceroyl phosphate + D-Glucose 1-phosphate → 3-Phospho-D-glycerate + Alpha-D-Glucose 1,6-bisphosphate  (cytosol)
   Genes: WP_000820830.1 or SAG0078_RS116640

5. D Glucose 1 phosphate D glucose 1 phosphate 6 phosphotransferase irreversible (G1PPTi)
   2 D-Glucose 1-phosphate + H+ → Alpha-D-Glucose 1,6-bisphosphate + D-glucose  (cytosol)
   Genes: WP_001062640.1

6. Sucrose:sucrose 1F-beta-D-fructosyltransferase (S1FBFRCTSLT)
   2 Sucrose ⇌ 1F-beta-D-Fructosylsucrose + D-glucose  (cytosol)
   Genes: SAG0078_RS113280 or WP_000276178.1

7. Maltodextrin phosphorylase (maltopentaose) (MLTP1), EC 2.4.1.1
   maltopentaose + phosphate ⇌ D-Glucose 1-phosphate + Maltotetraose  (cytosol)
   Genes: glgP or SAG0078_RS113525

8. Maltodextrin phosphorylase (maltohexaose) (MLTP2), EC 2.4.1.1
   Maltohexaose + phosphate ⇌ D-Glucose 1-phosphate + maltopentaose  (cytosol)
   Genes: SAG0078_RS113525 or glgP

9. Maltodextrin phosphorylase (maltoheptaose) (MLTP3), EC 2.4.1.1
   maltoheptaose + phosphate ⇌ D-Glucose 1-phosphate + Maltohexaose  (cytosol)
   Genes: glgP or SAG0078_RS113525

10. Amylomaltase (maltohexaose) (AMALT4), EC 2.4.1.25
   Maltose + Maltohexaose → D-glucose + maltoheptaose  (cytosol)
   Genes: SAG0078_RS113520

11. Amylomaltase (maltopentaose) (AMALT3), EC 2.4.1.25
   Maltose + maltopentaose → D-glucose + Maltohexaose  (cytosol)
   Genes: SAG0078_RS113520

12. Amylomaltase (maltotetraose) (AMALT2), EC 2.4.1.25
   Maltose + Maltotetraose → D-glucose + maltopentaose  (cytosol)
   Genes: SAG0078_RS113520

13. maltose-6-phosphate hydrolase (MALT6PH), EC 3.2.1.122
   H2O + Maltose 6-phosphate → D-Glucose 6-phosphate + D-glucose  (cytosol)

14. Maltodextrin Glucosidase (Maltotriose) (MLTG1), EC 3.2.1.20
   H2O + maltotriose → D-glucose + Maltose  (cytosol)

15. Amylomaltase (maltotriose) (AMALT1), EC 2.4.1.25
   Maltose + maltotriose → D-glucose + Maltotetraose  (cytosol)
   Genes: SAG0078_RS113520

16. maltose O-acetyltransferase (MALTATr), EC 2.3.1.79
   Acetyl-CoA + Maltose ⇌ Acetyl-maltose + CoA  (cytosol)
   Genes: SAG0078_RS117080

17. pullulane hydrolysis by alpha-1,6 pullulanase and alpha-amylase (PULLe), EC 3.2.1.41
   399 H2O + pullulan (n=1200 repeat units, alpha-1,4 and alph-1,6 bounds) → 400 maltotriose  (extracellular space)

18. trehalose-6-phosphate hydrolase (TRE6PH), EC 3.2.1.93
   H2O + alpha,alpha-Trehalose 6-phosphate → D-Glucose 6-phosphate + D-glucose  (cytosol)
   Genes: SAG0078_RS117990

19. Alpha, Alpha-Trehalase (TREH), EC 3.2.1.28
   H2O + Trehalose → 2 D-glucose  (cytosol)
   Genes: SAG0078_RS118710 or WP_000966715.1

Genes: SAG0078_RS113520, WP_000820830.1, SAG0078_RS116640, WP_001062640.1, SAG0078_RS113525, glgP, SAG0078_RS115520, SAG0078_RS117080, SAG0078_RS113280, WP_000276178.1, SAG0078_RS117990, SAG0078_RS118710, WP_000966715.1